AGORA2 Escherichia coli BCE002 MS12: Pentose phosphate pathway
Organism: Escherichia coli BCE002 MS12
32 reactions and 45 genes.

1. 5-dehydro-D-gluconate reductase (5DGLCNR), EC 1.1.1.69
   5-Dehydro-D-gluconate + proton + Nicotinamide adenine dinucleotide phosphate - reduced <=> D-gluconate + Nicotinamide adenine dinucleotide phosphate  (cytosol)
   Genes: ECBCE002MS12_RS01120 or WP_001476107.1

2. Gluconate dehydratase (GLCND), EC 4.2.1.39
   D-gluconate => 2-Dehydro-3-deoxy-D-gluconate + Water  (cytosol)
   Genes: WP_001273741.1

3. gluconokinase (GNK), EC 2.7.1.12
   ATP + D-gluconate => 6-Phospho-D-gluconate + ADP + proton  (cytosol)
   Genes: (ECBCE002MS12_RS05345 or WP_000108330.1 or ECBCE002MS12_RS01110) or (ECBCE002MS12_RS05345 or WP_000108330.1 or ECBCE002MS12_RS01110)

4. 6-phosphogluconate dehydratase (EDD), EC 4.2.1.12
   6-Phospho-D-gluconate => 2-Dehydro-3-deoxy-D-gluconate 6-phosphate + Water  (cytosol)
   Genes: 1116112.3.4692_2.peg

5. 2-dehydro-3-deoxy-phosphogluconate aldolase (EDA), EC 4.1.2.14
   2-Dehydro-3-deoxy-D-gluconate 6-phosphate => Glyceraldehyde 3-phosphate + Pyruvate  (cytosol)

6. 2-Deoxy-D-ribose-5-phosphate acetaldehyde-lyase (DRPAr), EC 4.1.2.4
   2-deoxy-D-ribose 5-phosphate(2-) <=> Acetaldehyde + Glyceraldehyde 3-phosphate  (cytosol)
   Genes: ECBCE002MS12_RS00135

7. Transaldolase (TALA), EC 2.2.1.2
   Glyceraldehyde 3-phosphate + Sedoheptulose 7-phosphate <=> D-Erythrose 4-phosphate + D-Fructose 6-phosphate  (cytosol)
   Genes: 1116112.3.196_41.peg or 1116112.3.2748_41.peg

8. Sedoheptulose 1,7-bisphosphate D-glyceraldehyde-3-phosphate-lyase (FBA3), EC 4.1.2.13
   Sedoheptulose 1,7-bisphosphate <=> Dihydroxyacetone phosphate + D-Erythrose 4-phosphate  (cytosol)
   Genes: ECBCE002MS12_RS07670 or ECBCE002MS12_RS12445

9. Transketolase (TKT2), EC 2.2.1.1
   D-Erythrose 4-phosphate + D-xylulose 5-phosphate(2-) <=> D-Fructose 6-phosphate + Glyceraldehyde 3-phosphate  (cytosol)
   Genes: 1116112.3.2749_42.peg or 1116112.3.3249_42.peg

10. D-xylulose-5-phosphate:thiamin diphosphate glycolaldehydetransferase (TDPGAT)
   proton + Thiamine diphosphate + D-xylulose 5-phosphate(2-) <=> alpha,beta-Dihydroxyethyl-ThDP + Glyceraldehyde 3-phosphate  (cytosol)
   Genes: WP_001700432.1

11. Transketolase (TKT1), EC 2.2.1.1
   alpha-D-Ribose 5-phosphate + D-xylulose 5-phosphate(2-) <=> Glyceraldehyde 3-phosphate + Sedoheptulose 7-phosphate  (cytosol)
   Genes: 1116112.3.2749_42.peg or 1116112.3.3249_42.peg

12. ATPSedoheptulose 7-phosphate 1-phosphotransferase (PFK_3), EC 2.7.1.11
   ATP + Sedoheptulose 7-phosphate => ADP + proton + Sedoheptulose 1,7-bisphosphate  (cytosol)
   Genes: ECBCE002MS12_RS02655

13. Phosphogluconate Dehydrogenase (GND), EC 1.1.1.351, 1.1.1.44
   6-Phospho-D-gluconate + Nicotinamide adenine dinucleotide phosphate => Carbon dioxide + Nicotinamide adenine dinucleotide phosphate - reduced + D-ribulose 5-phosphate(2-)  (cytosol)
   Genes: 1116112.3.2168_18.peg

14. Ribulose 5-Phosphate 3-Epimerase (RPE), EC 5.1.3.1
   D-ribulose 5-phosphate(2-) <=> D-xylulose 5-phosphate(2-)  (cytosol)
   Genes: ECBCE002MS12_RS05605 or WP_000816280.1

15. Ribose-5-Phosphate Isomerase (RPI), EC 5.3.1.6
   alpha-D-Ribose 5-phosphate <=> D-ribulose 5-phosphate(2-)  (cytosol)
   Genes: 1116112.3.191_40.peg or 1116112.3.4478_40.peg

16. Deoxyribokinase (DRBK), EC 2.7.1.15
   ATP + 2-deoxy-D-ribose => 2-deoxy-D-ribose 5-phosphate(2-) + ADP + proton  (cytosol)
   Genes: WP_001300603.1 or WP_000621656.1 or ECBCE002MS12_RS03440

17. 2-Deoxy-D-Ribose 1-Phosphate 1, 5-Phosphomutase Ec:5.4.2.7 (r0570)
   2-Deoxy-D-ribose 1-phosphate <=> 2-deoxy-D-ribose 5-phosphate(2-)  (cytosol)
   Genes: (ECBCE002MS12_RS00125 or WP_000816471.1 or WP_000090635.1) or ECBCE002MS12_RS18060

18. beta-D-Glucose-6-phosphateNADP+ 1-oxoreductase (G6PBDH), EC 1.1.1.49
   beta-D-glucose 6-phosphate + Nicotinamide adenine dinucleotide phosphate <=> 6-phospho-D-glucono-1,5-lactone + proton + Nicotinamide adenine dinucleotide phosphate - reduced  (cytosol)
   Genes: 1116112.3.4693_46.peg

19. 6-Phosphogluconolactonase (PGL), EC 3.1.1.31
   6-phospho-D-glucono-1,5-lactone + Water => 6-Phospho-D-gluconate + proton  (cytosol)
   Genes: 1116112.3.2644_32.peg

20. glucose 6-phosphate dehydrogenase (G6PDH2)
   D-Glucose 6-phosphate + Nicotinamide adenine dinucleotide phosphate => 6-phospho-D-glucono-1,5-lactone + proton + Nicotinamide adenine dinucleotide phosphate - reduced  (cytosol)
   Genes: 1116112.3.4693_46.peg

21. Glucose dehydrogenase (ubiquinone-8 as acceptor), periplasmatic (GLCDepp)
   D-glucose [periplasm] + Water [periplasm] + Ubiquinone-8 [cytosol] => D-gluconate [periplasm] + proton [periplasm] + Ubiquinol-8 [cytosol]

22. beta-D-Glucose:quinone 1-oxoreductase (menaquinone) (GNOXmq)
   beta D-glucose + Menaquinone 8 <=> Gluconolactone + Menaquinol 8  (cytosol)
   Genes: 1116112.3.310_17.peg

23. beta-D-Glucose:quinone 1-oxoreductase (ubiquinone), irreversible (GNOXuqi)
   beta D-glucose + Ubiquinone-8 => Gluconolactone + Ubiquinol-8  (cytosol)
   Genes: 1116112.3.310_17.peg

24. ATP:Sedoheptulose 1-Phosphotransferase (HMR_9800), EC 2.7.1.3
   Sedoheptulose + ATP <=> Sedoheptulose 1-phosphate + ADP + proton  (cytosol)
   Genes: ECBCE002MS12_RS21130

25. L-idonate 5-dehydrogenase (IDOND), EC 1.1.1.264
   5-Dehydro-D-gluconate + proton + Nicotinamide adenine dinucleotide - reduced <=> L-Idonate + Nicotinamide adenine dinucleotide  (cytosol)
   Genes: (WP_024180991.1 or ECBCE002MS12_RS01115) or (ECBCE002MS12_RS01115 or WP_024180991.1)

26. L-indonate 5-dehydrogenase (NADP) (IDOND2), EC 1.1.1.264
   5-Dehydro-D-gluconate + proton + Nicotinamide adenine dinucleotide phosphate - reduced => L-Idonate + Nicotinamide adenine dinucleotide phosphate  (cytosol)
   Genes: (ECBCE002MS12_RS01115 or WP_024180991.1) or (WP_024180991.1 or ECBCE002MS12_RS01115)

27. Phosphopentomutase (PPM), EC 5.4.2.-, 5.4.2.2, 5.4.2.7
   alpha-D-Ribose 1-phosphate <=> alpha-D-Ribose 5-phosphate  (cytosol)
   Genes: (WP_000090635.1 or WP_000816471.1 or ECBCE002MS12_RS00125) or (ECBCE002MS12_RS15490 or WP_000775799.1) or ECBCE002MS12_RS18060

28. Phosphoribosylpyrophosphate Synthetase (PRPPS), EC 2.7.6.1
   ATP + alpha-D-Ribose 5-phosphate <=> AMP + proton + 5-Phospho-alpha-D-ribose 1-diphosphate  (cytosol)
   Genes: ECBCE002MS12_RS16035 or WP_001298109.1

29. Ribokinase (RBK), EC 2.7.1.15
   ATP + D-ribose => ADP + proton + alpha-D-Ribose 5-phosphate  (cytosol)
   Genes: ECBCE002MS12_RS03440 or WP_000621656.1 or WP_001300603.1

30. D-Ribulokinase (RBK_D), EC 2.7.1.47
   ATP + D-ribulose => ADP + proton + D-ribulose 5-phosphate(2-)  (cytosol)
   Genes: (WP_000951778.1 or ECBCE002MS12_RS21830) or (ECBCE002MS12_RS08300 or WP_000551481.1) or (WP_001195602.1 or ECBCE002MS12_RS12410)

31. L-ribulokinase (L-ribulose) (RBK_L1), EC 2.7.1.16
   ATP + L-Ribulose => ADP + proton + L-Ribulose 5-phosphate  (cytosol)
   Genes: WP_000951778.1 or ECBCE002MS12_RS21830

32. Xylulokinase (XYLK), EC 2.7.1.17
   ATP + D-xylulose => ADP + proton + D-xylulose 5-phosphate(2-)  (cytosol)
   Genes: ECBCE002MS12_RS04395

Genes: ECBCE002MS12_RS01120, WP_001476107.1, WP_001300603.1, WP_000621656.1, ECBCE002MS12_RS03440, ECBCE002MS12_RS00135, 1116112.3.4692_2.peg, ECBCE002MS12_RS07670, ECBCE002MS12_RS12445, 1116112.3.4693_46.peg, WP_001273741.1, 1116112.3.2168_18.peg, ECBCE002MS12_RS05345, WP_000108330.1, ECBCE002MS12_RS01110, 1116112.3.310_17.peg, ECBCE002MS12_RS21130, WP_024180991.1, ECBCE002MS12_RS01115, ECBCE002MS12_RS02655, 1116112.3.2644_32.peg, WP_000090635.1, WP_000816471.1, ECBCE002MS12_RS00125, ECBCE002MS12_RS15490, WP_000775799.1, ECBCE002MS12_RS18060, ECBCE002MS12_RS16035, WP_001298109.1, WP_000951778.1, ECBCE002MS12_RS21830, ECBCE002MS12_RS08300, WP_000551481.1, WP_001195602.1, ECBCE002MS12_RS12410, ECBCE002MS12_RS05605, WP_000816280.1, 1116112.3.191_40.peg, 1116112.3.4478_40.peg, 1116112.3.196_41.peg, 1116112.3.2748_41.peg, WP_001700432.1, 1116112.3.2749_42.peg, 1116112.3.3249_42.peg, ECBCE002MS12_RS04395